AGORA2 Escherichia coli MS 196 1, a genome-scale metabolic model of Escherichia coli MS 196 1: subsystems with one or two reactions

Polycyclic aromatic hydrocarbon degradation
1. Salicylate hydroxylase (EC 1.14.13.1) (1H2NPTH)
   1-Hydroxy-2-naphthoate + 2 H+ + NADH + O2 -> 1,2-Naphthalenediol + CO2 + H2O + NAD+  (cytosol)
   Genes: WP_000170152.1
2. salicylate,NADH:oxygen oxidoreductase (1-hydroxylating, decarboxylating) (SALCACD), EC 1.14.13.1
   H+ + NADH + O2 + Salicylic acid, o-Hydroxybenzoic acid -> Catechol + CO2 + H2O + NAD+  (cytosol)
   Genes: WP_000170152.1

Zeatin biosynthesis
1. 2-Isopentenyl-diphosphate:ATP delta2-isopentenyltransferase (2IPDPIPT)
   ATP + Dimethylallyl diphosphate + H+ <-> Isopentenyladenosine-5-triphosphate + Diphosphate  (cytosol)
   Genes: WP_000764731.1 or WP_001043256.1 or HMPREF9551_RS11650
2. 2-Isopentenyl-diphosphate:ADP delta2-isopentenyltransferase (IPDPIPT)
   ADP + Dimethylallyl diphosphate + H+ <-> Isopnetenyladenosine-5-diphosphate + Diphosphate  (cytosol)
   Genes: HMPREF9551_RS11650 or WP_000764731.1 or WP_001043256.1

Toluene degradation
1. (3S)-3-Hydroxyacyl-CoA:NAD+ oxidoreductase (3HACOAOR)
   (Hydroxymethylphenyl)succinyl-CoA + NAD+ <-> Benzoylsuccinyl-CoA + H+ + NADH  (cytosol)
   Genes: HMPREF9551_RS03310 or HMPREF9551_RS15405
2. 4-Carboxymethyl-4-methylbut-2-en-1,4-olide methylmutase (CMMBMM)
   4-Methylmuconolactone <-> 3-Methylmuconolactone  (cytosol)
   Genes: WP_001295318.1

Carbon fixation pathways in prokaryotes
1. 3-Hydroxypropionyl-CoA hydro-lyase (3HPCOAHL)
   3-hydroxypropanoyl-CoA(4-) <-> H2O + acryloyl-CoA(4-)  (cytosol)
   Genes: HMPREF9551_RS03310 or HMPREF9551_RS15405

Glycine, serine and threonine metabolism
1. 2-Aminobut-2-enoate aminohydrolase (spontaneous) (ABAH)
   2-Aminobut-2-enoate + H2O <-> 2-Oxobutanoate + Ammonium  (cytosol)
   Genes: HMPREF9551_RS02240

Ether lipid metabolism
1. Acyl-CoA:1-O-alk-1-enyl-glycero-3-phosphocholine 2-O-acyltransferase (AGPCAT)
   Acyl coenzyme A + 1-Alkenylglycerophosphocholine <-> Choline plasmalogen + CoA + H+  (cytosol)
   Genes: WP_001213802.1

Atrazine degradation
1. biuret amidohydrolase (BUAMDH)
   Biuret + H2O <-> Allophanate + Ammonium  (cytosol)
   Genes: WP_000114984.1 or HMPREF9551_RS19080
2. Biuret amidohydrolase (BURTADH)
   Biuret + H2O + H+ <-> CO2 + Ammonium + Urea  (cytosol)
   Genes: HMPREF9551_RS19080 or WP_000114984.1

Transport, extracellular
1. Benzamide diffusion extracellular to periplasm (BZAMtex)
   Benzamide [extracellular space] <-> Benzamide [periplasm]

C5-branched dibasic acid metabolism
1. (3S)-citryl-CoA oxaloacetate-lyase (acetyl-CoA-forming) (CCOAOAAL)
   (3S)-Citryl-CoA <-> Acetyl-CoA + H+ + Oxaloacetate  (cytosol)
   Genes: HMPREF9551_RS01385

Oxidative phosphorylation
1. Cytochrome c peroxidase (CCP), EC 1.11.1.5
   2 Ferrocytochrome C + Hydrogen peroxide + 2 H+ -> 2 Ferricytochrome c + 2 H2O  (cytosol)
   Genes: WP_000784827.1
2. Inorganic Diphosphatase (PPA), EC 3.6.1.1
   H2O + Diphosphate -> H+ + 2 phosphate  (cytosol)
   Genes: HMPREF9551_RS07030 or WP_000055072.1

Biosynthesis of siderophore group nonribosomal peptides
1. isochorismatase (ICHORT), EC 3.3.2.1
   H2O + Isochorismate -> 2,3-Dihydro-2,3-dihydroxybenzoate + Pyruvate  (cytosol)
   Genes: HMPREF9551_RS03820 or (WP_000891621.1 or WP_001351729.1)
2. 2,3-dihydro-2,3-dihydroxybenzoate dehydrogenase (DHBD), EC 1.3.1.28
   2,3-Dihydro-2,3-dihydroxybenzoate + NAD+ <-> 2,3-Dihydroxybenzoate + H+ + NADH  (cytosol)
   Genes: HMPREF9551_RS03825

Polyketide sugar unit biosynthesis
1. CDP-4-dehydro-3,6-dideoxy-D-glucose:NAD+ 3-oxydoreductase (DHDDOGOR)
   CDP-4-dehydro-3-6-dideoxy-D-glucose + H2O + NAD+ <-> CDP-4-dehydro-6-deoxy-D-glucose + H+ + NADH  (cytosol)
   Genes: WP_000852169.1
2. CDP-4-dehydro-3,6-dideoxy-D-glucose:NADP+ 3-oxydoreductase (DHDGOR)
   CDP-4-dehydro-3-6-dideoxy-D-glucose + H2O + NADP+ <-> CDP-4-dehydro-6-deoxy-D-glucose + H+ + NADPH  (cytosol)
   Genes: WP_000852169.1

Nicotine degradation
1. 2,3-Dimethylmalate pyruvate-lyase (DMMPL)
   2,3-Dimethylmalate <-> Propionate + Pyruvate  (cytosol)
   Genes: WP_000639996.1
2. Methylitaconate delta2-delta3-isomerase (MACNTDI)
   Methylitaconate <-> 2,3-Dimethylmaleate  (cytosol)
   Genes: WP_000152378.1

Diterpenoid biosynthesis
1. (Gibberellin-9),2-oxoglutarate:oxygen oxidoreductase (3beta-hydroxylating) (G92OGLUOR)
   2-Oxoglutarate + Gibberellin A9 + O2 <-> CO2 + Gibberellin A4 + Succinate  (cytosol)
   Genes: WP_000004027.1
2. (Gibberellin-20),2-oxoglutarate:oxygen oxidoreductase (3beta-hydroxylating) (GOGOR)
   2-Oxoglutarate + Gibberellin 20 + O2 -> CO2 + Gibberellin 1 + Succinate  (cytosol)
   Genes: WP_000004027.1

Heparan sulfate degradation
1. B-galactosidase (Lactulose) (GALASE_LACTL)
   H2O + Lactulose -> D-Fructose + D-Galactose  (cytosol)
   Genes: 749548.3.2481_12.peg

tRNA Charging
1. glutamyl-tRNA reductase (GLUTRR), EC 1.2.1.70
   L-Glutamyl-tRNA(Glu) + H+ + NADPH -> L-Glutamate 1-semialdehyde + NADP+ + tRNA (Glu)  (cytosol)
   Genes: WP_001299679.1 or HMPREF9551_RS01845
2. Glutamyl-tRNA synthetase (GLUTRS), EC 6.1.1.17
   ATP + L-glutamate + tRNA (Glu) -> AMP + L-Glutamyl-tRNA(Glu) + Diphosphate  (cytosol)
   Genes: HMPREF9551_RS12600

Glycosphingolipid metabolism
1. Beta-Galactosidase (HMR_0819), EC 3.2.1.23
   gibberellin A1(1-) + H2O -> GA2 + D-Galactose  (cytosol)
   Genes: HMPREF9551_RS19365

Arachidonic acid metabolism
1. Glutathione Peroxidase (HMR_0960), EC 1.11.1.9
   5(S)-HPETE(1-) + 2 Reduced glutathione -> 5(S)-HETE + Oxidized glutathione + H2O  (cytosol)
   Genes: WP_001154168.1 or HMPREF9551_RS12755

Bile acid synthesis
1. Propanoyl Coenzyme A C-Acyltransferase cytosolic (HMR_1710c)
   3a,7a-Dihydroxy-5b-24-oxocholestanoyl-CoA + CoA -> chenodeoxycholoyl coenzyme a + Propanoyl-CoA  (cytosol)
   Genes: HMPREF9551_RS19375 or WP_001335915.1
2. Alcohol Dehydrogenase Bile Acid Biosynthesis (r0739)
   NAD+ + 5beta-cholestane-3alpha,7alpha,26-triol <-> H+ + NADH + 3alpha,7alpha-dihydroxy-5beta-cholestan-26-al  (cytosol)
   Genes: WP_000741518.1 or HMPREF9551_RS22900 or HMPREF9551_RS06835 or WP_000737348.1 or HMPREF9551_RS10540 or HMPREF9551_RS06720 or HMPREF9551_RS21905

Taurine and hypotaurine metabolism
1. 3-Sulfoalanine Carboxy-Lyase (LCYSTCBOXL), EC 4.1.1.15, 4.1.1.29
   L-cysteate(1-) + H+ -> CO2 + Taurine  (cytosol)
   Genes: WP_000978633.1 or WP_001295380.1
2. L-arginine:taurine amidinotransferase (TAUAT)
   L-arginine + Taurine <-> Ornithine + Taurocyamine  (cytosol)
   Genes: HMPREF9551_RS14925 or WP_001003706.1 or HMPREF9551_RS14445 or HMPREF9551_RS13350 or HMPREF9551_RS09760

Histone phosphorylation
1. [Protein]-L-serine epimerase (LSERE)
   Protein serine <-> [Protein]-D-serine  (cytosol)
   Genes: WP_000201820.1 or HMPREF9551_RS14345
2. ATP:protein-L-histidine N(pi)-phosphotransferase (PHPT)
   ATP + Protein histidine -> ADP + H+ + Protein N-pros-phosphohistidine  (cytosol)
   Genes: HMPREF9551_RS15620 or WP_000095707.1 or HMPREF9551_RS13000

Limonene and pinene degradation
1. cis-2-Methyl-5-isopropylhexa-2,5-dienal dehydrogenase (MIPHDDH)
   cis-2-Methyl-5-isopropylhexa-2,5-dienal + H2O + NAD+ <-> cis-2-Methyl-5-isopropylhexa-2,5-dienoic acid + 2 H+ + NADH  (cytosol)
   Genes: HMPREF9551_RS18480 or WP_000799956.1
2. trans-2-Methyl-5-isopropylhexa-2,5-dienal dehydrogenase (TMIPHDH)
   H2O + NAD+ + trans-2-Methyl-5-isopropylhexa-2,5-dienal <-> 2 H+ + NADH + trans-2-Methyl-5-isopropylhexa-2,5-dienoic acid  (cytosol)
   Genes: HMPREF9551_RS18480 or WP_000799956.1

D-Arginine and D-ornithine metabolism
1. Ornithine racemase (ORNR)
   Ornithine <-> D-ornithinium(1+)  (cytosol)
   Genes: HMPREF9551_RS03310 or HMPREF9551_RS15405

Cyanoamino acid metabolism
1. (Z)-phenylacetaldehyde-oxime hydro-lyase (PACALDOHL)
   (Z)-Phenylacetaldehyde oxime <-> Benzyl cyanide + H2O  (cytosol)
   Genes: HMPREF9551_RS22205 or HMPREF9551_RS01740

CoA catabolism
1. (R)-Pantetheine Amidohydrolase (PNTEH), EC 3.5.1.92
   H2O + pantetheine -> cysteaminium + (R)-Pantothenate  (cytosol)
   Genes: WP_000368506.1 or HMPREF9551_RS19430
2. ATP:Pantothenate 4-Phosphotransferase (r0679), EC 2.7.1.33
   N-[(R)-pantothenoyl]-L-cysteinate + ATP <-> N-((R)-4-Phosphopantothenoyl)-L-cysteine + ADP + H+  (cytosol)
   Genes: HMPREF9551_RS06250

Lipoate metabolism
1. RE1944 (RE1944C), EC 2.3.1.65
   ATP + Lipoate <-> lipoyl-AMP(1-) + Diphosphate  (cytosol)
   Genes: HMPREF9551_RS13470 or HMPREF9551_RS13475

Carbon fixation in photosynthetic organisms
1. Sedoheptulose 1,7-bisphosphate 1-phosphohydrolase (S17BPH)
   H2O + Sedoheptulose 1,7-bisphosphate -> phosphate + Sedoheptulose 7-phosphate  (cytosol)
   Genes: HMPREF9551_RS22685

Isoquinoline alkaloid biosynthesis
1. S-Adenosyl-L-methionine:unsaturated-phospholipid methyltransferase (SALMMT)
   S-Adenosyl-L-methionine + Phospholipid olefinic fatty acid <-> S-Adenosyl-L-homocysteine + H+ + Phospholipid methylene fatty acid  (cytosol)
   Genes: HMPREF9551_RS03365

Selenoamino acid metabolism
1. Se-Adenosylselenohomocysteine Hydrolase (SEAHCYSHYD), EC 3.3.1.1
   H2O + Se-Adenosylselenohomocysteine -> Adenosine + Selenohomocysteine  (cytosol)
   Genes: WP_000891621.1 or WP_001351729.1
2. Selenophosphate Synthase (SELNPS), EC 2.7.9.3
   ATP + H2O + Selenide -> AMP + phosphate + Selenophosphate  (cytosol)
   Genes: HMPREF9551_RS19530 or (WP_001301291.1 or WP_000371928.1)